Path2Models BMID000000141363: Folate biosynthesis
Organism: Rubrivivax gelatinosus (strain NBRC 100245 / IL144)
24 reactions and 16 genes.
The model assigns no subsystems; reactions are grouped by the KEGG pathway of their KEGG reaction, so a group may be only a fragment of its pathway. Arrows are two-way because the pipeline did not curate directions.

1. dihydrofolate:NAD+ oxidoreductase, EC 1.5.1.3
   H(+) + NADH(2-) + folate ⇌ dihydrofolate(2-) + NAD(+)  (intracellular)
   Genes: RGE_14470

2. 5,6,7,8-tetrahydrofolate:NAD+ oxidoreductase, EC 1.5.1.3
   H(+) + NADH(2-) + dihydrofolate(2-) ⇌ (6S)-5,6,7,8-tetrahydrofolate + NAD(+)  (intracellular)
   Genes: RGE_14470

3. 5,6,7,8-tetrahydrofolate:NAD+ oxidoreductase, EC 1.5.1.3
   2 H(+) + 2 NADH(2-) + folate ⇌ (6S)-5,6,7,8-tetrahydrofolate + 2 NAD(+)  (intracellular)
   Genes: RGE_14470

4. 5,6,7,8-tetrahydrofolate:NADP+ oxidoreductase, EC 1.5.1.3
   H(+) + dihydrofolate(2-) + NADPH ⇌ NADP(+) + (6S)-5,6,7,8-tetrahydrofolate  (intracellular)
   Genes: RGE_14470

5. dihydrofolate:NADP+ oxidoreductase, EC 1.5.1.3
   H(+) + NADPH + folate ⇌ dihydrofolate(2-) + NADP(+)  (intracellular)
   Genes: RGE_14470

6. 7,8-dihydropteroate:L-glutamate ligase (ADP-forming), EC 6.3.2.12, 6.3.2.17
   H(+) + dihydrofolate(2-) + ADP + phosphate ⇌ ATP + L-glutamate + 7,8-dihydropteroate  (intracellular)
   Genes: RGE_12570

7. 2-amino-4-hydroxy-6-hydroxymethyl-7,8-dihydropteridine-diphosphate:4-aminobenzoate 2-amino-4-hydroxydihydropteridine-6-methenyltransferase, EC 2.5.1.15
   2-Amino-4-hydroxy-6-hydroxymethyl-7,8-dihydropteridine diphosphate + 4-aminobenzoate ⇌ diphosphate(3-) + 7,8-dihydropteroate  (intracellular)
   Genes: RGE_33220

8. 2-amino-4-hydroxy-6-hydroxymethyl-7,8-dihydropteridine:4-aminobenzoate 2-amino-4-hydroxydihydropteridine-6-methenyltransferase, EC 2.5.1.15
   H2O + 7,8-dihydropteroate ⇌ 4-aminobenzoate + 2-amino-6-(hydroxymethyl)-7,8-dihydropteridin-4-ol  (intracellular)
   Genes: RGE_33220

9. ATP:2-amino-4-hydroxy-6-hydroxymethyl-7,8-dihydropteridine 6'-pyrophosphotransferase, EC 2.7.6.3
   H(+) + 2-Amino-4-hydroxy-6-hydroxymethyl-7,8-dihydropteridine diphosphate + AMP ⇌ ATP + 2-amino-6-(hydroxymethyl)-7,8-dihydropteridin-4-ol  (intracellular)
   Genes: RGE_13410

10. 2-amino-4-hydroxy-6-(D-erythro-1,2,3-trihydroxypropyl)-7,8-dihydropteridine glycolaldehyde-lyase, EC 4.1.2.25
   7,8-dihydroneopterin ⇌ glycolaldehyde + 2-amino-6-(hydroxymethyl)-7,8-dihydropteridin-4-ol  (intracellular)
   Genes: RGE_04840 or RGE_40290

11. 4-amino-4-deoxychorismate pyruvate-lyase, EC 4.1.3.38
   H(+) + pyruvate + 4-aminobenzoate ⇌ 4-amino-4-deoxychorismate(1-)  (intracellular)
   Genes: RGE_40440

12. chorismate:L-glutamine aminotransferase, EC 2.6.1.85
   chorismate(2-) + L-glutamine zwitterion ⇌ 4-amino-4-deoxychorismate(1-) + L-glutamate  (intracellular)
   Genes: RGE_40440

13. Tetrahydrofolyl-[Glu](n):L-glutamate gamma-ligase (ADP-forming), EC 6.3.2.17
   Tetrahydrofolyl-[Glu](n) + ATP + L-glutamate ⇌ Tetrahydrofolyl-[Glu](n) + ADP + phosphate  (intracellular)
   Genes: RGE_12570

14. Tetrahydrofolate:L-glutamate gamma-ligase (ADP-forming), EC 6.3.2.17
   ATP + (6S)-5,6,7,8-tetrahydrofolate + L-glutamate ⇌ a tetrahydrofolate-glutamate + ADP + phosphate  (intracellular)
   Genes: RGE_12570

15. GTP 8,9-lyase (cyclic pyranopterin monophosphate-forming), EC 4.1.99.18
   H2O + GTP ⇌ diphosphate(3-) + cyclic pyranopterin monophosphate hydrate  (intracellular)
   Genes: RGE_32680 or RGE_46440

16. R09395
   cyclic pyranopterin monophosphate hydrate + 2 a sulfur acceptor ⇌ Molybdopterin  (intracellular)
   Genes: RGE_32550 or RGE_32560

17. 5,6,7,8-tetrahydrofolate:NADP+ oxidoreductase, EC 1.5.1.3
   2 H(+) + 2 NADPH + folate ⇌ 2 NADP(+) + (6S)-5,6,7,8-tetrahydrofolate  (intracellular)
   Genes: RGE_14470

18. 7-aminomethyl-7-carbaguanine:NADP+ oxidoreductase, EC 1.7.1.13
   3 H(+) + 7-cyano-7-deazaguanine + 2 NADPH ⇌ 7-ammoniomethyl-7-deazaguanine + 2 NADP(+)  (intracellular)
   Genes: RGE_24090

19. 2-Amino-4-hydroxy-6-(erythro-1,2,3-trihydroxypropyl) dihydropteridine triphosphate hydrolase, EC 3.5.4.16
   H(+) + H2O + 7,8-dihydroneopterin 3'-triphosphate(4-) ⇌ 2,5-Diamino-6-(5'-triphosphoryl-3',4'-trihydroxy-2'-oxopentyl)- amino-4-oxopyrimidine  (intracellular)
   Genes: RGE_44650

20. 2,5-Diaminopyrimidine nucleoside triphosphate mutase, EC 3.5.4.16
   H(+) + triaminopyrimidine triphosphate ⇌ 2,5-Diamino-6-(5'-triphosphoryl-3',4'-trihydroxy-2'-oxopentyl)- amino-4-oxopyrimidine  (intracellular)
   Genes: RGE_44650

21. GTP 8,9-hydrolase, EC 3.5.4.16
   H(+) + H2O + GTP ⇌ Formamidopyrimidine nucleoside triphosphate  (intracellular)
   Genes: RGE_44650

22. formamidopyrimidine nucleoside triphosphate amidohydrolase, EC 3.5.4.16
   H2O + Formamidopyrimidine nucleoside triphosphate ⇌ 2 H(+) + formate + triaminopyrimidine triphosphate  (intracellular)
   Genes: RGE_44650

23. 2-Amino-4-hydroxy-6-(erythro-1,2,3-trihydroxypropyl) dihydropteridine triphosphate phosphohydrolase (alkaline optimum), EC 3.1.3.1
   3 H2O + 7,8-dihydroneopterin 3'-triphosphate(4-) ⇌ 2 H(+) + 3 phosphate + 7,8-dihydroneopterin  (intracellular)
   Genes: RGE_05880 or RGE_39570

24. 7-carboxy-7-carbaguanine:ammonia ligase (ADP-forming), EC 6.3.4.20
   H(+) + H2O + 7-cyano-7-deazaguanine + ADP + phosphate ⇌ NH4(+) + ATP + 7-carboxy-7-deazaguanine  (intracellular)
   Genes: RGE_00120

Genes: RGE_14470, RGE_40440, RGE_12570, RGE_33220, RGE_13410, RGE_04840, RGE_40290, RGE_44650, RGE_05880, RGE_39570, RGE_32680, RGE_46440, RGE_32550, RGE_32560, RGE_00120, RGE_24090